A KEGG organism pathway
Organism: Leishmania panamensis (Eukaryotes > Protists > Euglenozoa > Kinetoplasts)
Derived from the reference map by orthology, which does not show that the pathway is active here.
Only part of this genome's gene assignments is listed here.

[Reaction sequence 1 (genes listed for only part of it)]
Step 1: alpha-D-Glucose => alpha-D-Glucose 6-phosphate. ATP + alpha-D-Glucose <=> ADP + alpha-D-Glucose 6-phosphate (R01786, EC 2.7.1.1). Catalysed by hexokinase: LPMP_210280.
Step 2: alpha-D-Glucose 6-phosphate <=> D-Fructose 6-phosphate (R13199, EC 5.3.1.9). Catalysed by glucose-6-phosphate isomerase: PGI (LPMP_120540).
Step 3: D-Fructose 6-phosphate => D-Fructose 1,6-bisphosphate. Reaction R00756 or R05805.
Step 4: D-Fructose 1,6-bisphosphate <=> Glycerone phosphate + D-Glyceraldehyde 3-phosphate (R01068, EC 4.1.2.13). Catalysed by fructose-bisphosphate aldolase, class I: ALD (LPMP_351290).
Step 5: Glycerone phosphate <=> D-Glyceraldehyde 3-phosphate. D-Glyceraldehyde 3-phosphate <=> Glycerone phosphate (R01015, EC 5.3.1.1). Catalysed by triosephosphate isomerase (TIM): LPMP_240830.
Step 6: D-Glyceraldehyde 3-phosphate <=> 3-Phospho-D-glyceroyl phosphate. D-Glyceraldehyde 3-phosphate + Orthophosphate + NAD+ <=> 3-Phospho-D-glyceroyl phosphate + NADH + H+ (R01061, EC 1.2.1.12). Catalysed by glyceraldehyde 3-phosphate dehydrogenase (phosphorylating): LPMP_344600.
Step 7: 3-Phospho-D-glyceroyl phosphate <=> 3-Phospho-D-glycerate. Reaction R01512.
Step 8: 3-Phospho-D-glycerate <=> 2-Phospho-D-glycerate. 2-Phospho-D-glycerate <=> 3-Phospho-D-glycerate (R01518, EC 5.4.2.12). Catalysed by 2,3-bisphosphoglycerate-independent phosphoglycerate mutase: PGAM (LPMP_356840).
Step 9: 2-Phospho-D-glycerate <=> Phosphoenolpyruvate. 2-Phospho-D-glycerate <=> Phosphoenolpyruvate + H2O (R00658, EC 4.2.1.11). Catalysed by enolase 1/2/3: ENOL (LPMP_141140), LPMP_323890.
Step 10: Phosphoenolpyruvate => Pyruvate. Reaction R00200.

[Reaction sequence 2]
Step 1: Glycine + Lipoylprotein <=> [Protein]-S8-aminomethyldihydrolipoyllysine + CO2 (R03425, EC 1.4.4.2). Catalysed by glycine cleavage system P protein (glycine dehydrogenase): GCVP (LPMP_260050).
Step 2: [Protein]-S8-aminomethyldihydrolipoyllysine + Tetrahydrofolate <=> Dihydrolipoylprotein + 5,10-Methylenetetrahydrofolate + Ammonia (R04125, EC 2.1.2.10). Catalysed by glycine cleavage system T protein (aminomethyltransferase): GCVT1 (LPMP_353910).
Step 3: Dihydrolipoylprotein => Lipoylprotein. Dihydrolipoylprotein + NAD+ <=> Lipoylprotein + NADH + H+ (R03815, EC 1.8.1.4). Catalysed by dihydrolipoyl dehydrogenase: GCVL-1 (LPMP_291840), LPMP_312470, LPMP_312480, GCVL-2 (LPMP_323490).
Step 4: From the substrate of step 2: Glycine + Tetrahydrofolate => Ammonia + 5,10-Methylenetetrahydrofolate. Glycine + Tetrahydrofolate + NAD+ <=> 5,10-Methylenetetrahydrofolate + Ammonia + CO2 + NADH + H+ (R01221, EC 1.4.1.27). Catalysed by glycine cleavage system P protein (glycine dehydrogenase): GCVP; dihydrolipoyl dehydrogenase: GCVL-1, LPMP_312470, LPMP_312480, GCVL-2; glycine cleavage system T protein (aminomethyltransferase): GCVT1; glycine cleavage system H protein: GCVH (LPMP_344580).

[Reaction sequence 3]
Step 1: Oxaloacetate + Acetyl-CoA <=> Citrate. Citrate + CoA <=> Acetyl-CoA + H2O + Oxaloacetate (R00351, EC 2.3.3.1). Catalysed by citrate synthase: LPMP_180430, LPMP_180440.
Step 2: Citrate => Isocitrate. Citrate <=> cis-Aconitate + H2O (R01325, EC 4.2.1.3). Catalysed by aconitate hydratase: LPMP_180630. Then: Isocitrate <=> cis-Aconitate + H2O (R01900, EC 4.2.1.3). Catalysed by aconitate hydratase: LPMP_180630. Alternatively: Citrate <=> Isocitrate (R01324, EC 4.2.1.3). Catalysed by aconitate hydratase: LPMP_180630.
Step 3: Isocitrate => 2-Oxoglutarate. Isocitrate + NADP+ <=> Oxalosuccinate + NADPH + H+ (R01899, EC 1.1.1.42). Catalysed by isocitrate dehydrogenase: LPMP_100290, LPMP_332660. Then: Oxalosuccinate <=> 2-Oxoglutarate + CO2 (R00268, EC 1.1.1.42). Catalysed by isocitrate dehydrogenase: LPMP_100290, LPMP_332660. Alternatively: Isocitrate + NADP+ <=> 2-Oxoglutarate + CO2 + NADPH + H+ (R00267, EC 1.1.1.42). Catalysed by isocitrate dehydrogenase: LPMP_100290, LPMP_332660.

[Reaction sequence 4]
Step 1: Acetyl-CoA + Oxaloacetate <=> Citrate. Reaction R00351 (LPMP_180430, LPMP_180440), as in step 1 of reaction sequence 3.
Step 2: Citrate => Isocitrate. Reaction R01325 (LPMP_180630), as in step 2 of reaction sequence 3. Then: Reaction R01900 (LPMP_180630), as in step 2 of reaction sequence 3. Alternatively: Reaction R01324 (LPMP_180630), as in step 2 of reaction sequence 3.
Step 3: Isocitrate => 2-Oxoglutarate. Reaction R01899 (LPMP_100290, LPMP_332660), as in step 3 of reaction sequence 3. Then: Reaction R00268 (LPMP_100290, LPMP_332660), as in step 3 of reaction sequence 3. Alternatively: Reaction R00267 (LPMP_100290, LPMP_332660), as in step 3 of reaction sequence 3.
Step 4: 2-Oxoglutarate + Enzyme N6-(lipoyl)lysine => [Dihydrolipoyllysine-residue succinyltransferase] S-succinyldihydrolipoyllysine. 2-Oxoglutarate + Thiamin diphosphate <=> 3-Carboxy-1-hydroxypropyl-ThPP + CO2 (R00621, EC 1.2.4.2). Catalysed by 2-oxoglutarate dehydrogenase E1 component: LPMP_270880, LPMP_353550. Then: 3-Carboxy-1-hydroxypropyl-ThPP + Enzyme N6-(lipoyl)lysine <=> [Dihydrolipoyllysine-residue succinyltransferase] S-succinyldihydrolipoyllysine + Thiamin diphosphate (R03316, EC 1.2.4.2). Catalysed by 2-oxoglutarate dehydrogenase E1 component: LPMP_270880, LPMP_353550. Alternatively: 2-Oxoglutarate + Enzyme N6-(lipoyl)lysine <=> [Dihydrolipoyllysine-residue succinyltransferase] S-succinyldihydrolipoyllysine + CO2 (R01700, EC 1.2.4.2). Catalysed by 2-oxoglutarate dehydrogenase E1 component: LPMP_270880, LPMP_353550.
Step 5: [Dihydrolipoyllysine-residue succinyltransferase] S-succinyldihydrolipoyllysine => Succinyl-CoA + Enzyme N6-(dihydrolipoyl)lysine. Succinyl-CoA + Enzyme N6-(dihydrolipoyl)lysine <=> CoA + [Dihydrolipoyllysine-residue succinyltransferase] S-succinyldihydrolipoyllysine (R02570, EC 2.3.1.61). Catalysed by 2-oxoglutarate dehydrogenase E2 component (dihydrolipoamide succinyltransferase): LPMP_282560.
Step 6: Enzyme N6-(dihydrolipoyl)lysine => Enzyme N6-(lipoyl)lysine. Enzyme N6-(dihydrolipoyl)lysine + NAD+ <=> Enzyme N6-(lipoyl)lysine + NADH + H+ (R07618, EC 1.8.1.4). Catalysed by dihydrolipoyl dehydrogenase: GCVL-1, LPMP_312470, LPMP_312480, GCVL-2.
Step 7: Succinyl-CoA <=> Succinate. GTP + Succinate + CoA <=> GDP + Orthophosphate + Succinyl-CoA (R00432, EC 6.2.1.4). Catalysed by succinyl-CoA synthetase alpha subunit: LPMP_252220; succinyl-CoA synthetase beta subunit: LPMP_353020. Alternatively: ITP + Succinate + CoA <=> IDP + Orthophosphate + Succinyl-CoA (R00727, EC 6.2.1.4). Catalysed by succinyl-CoA synthetase alpha subunit: LPMP_252220; succinyl-CoA synthetase beta subunit: LPMP_353020.
Step 8: Succinate <=> Fumarate. Quinone + Succinate <=> Hydroquinone + Fumarate (R02164, EC 1.3.5.1). Catalysed by succinate dehydrogenase (ubiquinone) flavoprotein subunit: LPMP_241600.
Step 9: Fumarate <=> (S)-Malate. (S)-Malate <=> Fumarate + H2O (R01082, EC 4.2.1.2). Catalysed by fumarate hydratase, class I: LPMP_240310, LPMP_291970.
Step 10: (S)-Malate <=> Oxaloacetate. (S)-Malate + NAD+ <=> Oxaloacetate + NADH + H+ (R00342, EC 1.1.1.37). Catalysed by malate dehydrogenase: CMDH (LPMP_283010); malate dehydrogenase: LPMP_190680, MMDH (LPMP_200180), LPMP_200190, LPMP_200200, LPMP_200210.

[Further reactions]
* 3-Hydroxypropionyl-CoA => Propenoyl-CoA. 3-Hydroxypropionyl-CoA <=> Propenoyl-CoA + H2O (R03045, EC 4.2.1.17). Catalysed by enoyl-CoA hydratase: LPMP_292330.
* Crotonoyl-CoA <=> (S)-3-Hydroxybutanoyl-CoA. (S)-3-Hydroxybutanoyl-CoA <=> Crotonoyl-CoA + H2O (R03026, EC 4.2.1.17). Catalysed by enoyl-CoA hydratase: LPMP_292330.
* D-Fructose 1,6-bisphosphate => D-Fructose 6-phosphate. D-Fructose 1,6-bisphosphate + H2O <=> D-Fructose 6-phosphate + Orthophosphate (R00762, EC 3.1.3.11). Catalysed by fructose-1,6-bisphosphatase I: FBP (LPMP_041110).
* D-Erythrose 4-phosphate + Glycerone phosphate => Sedoheptulose 1,7-bisphosphate. Sedoheptulose 1,7-bisphosphate <=> Glycerone phosphate + D-Erythrose 4-phosphate (R01829, EC 4.1.2.13). Catalysed by fructose-bisphosphate aldolase, class I: ALD.
* D-Erythrose 4-phosphate + D-Fructose 6-phosphate <=> Sedoheptulose 7-phosphate + D-Glyceraldehyde 3-phosphate. Sedoheptulose 7-phosphate + D-Glyceraldehyde 3-phosphate <=> D-Erythrose 4-phosphate + D-Fructose 6-phosphate (R08575, EC 2.2.1.2). Catalysed by transaldolase: LPMP_160730.
* Pyruvate => Phosphoenolpyruvate. ATP + Pyruvate + Orthophosphate <=> AMP + Phosphoenolpyruvate + Diphosphate (R00206, EC 2.7.9.1). Catalysed by pyruvate, orthophosphate dikinase: LPMP_111010.
* Glycine => L-Serine. 5,10-Methylenetetrahydrofolate + Glycine + H2O <=> Tetrahydrofolate + L-Serine (R00945, EC 2.1.2.1). Catalysed by glycine hydroxymethyltransferase: SHMT-S (LPMP_141300), SHMT-L (LPMP_282500).
* beta-D-Glucose 6-phosphate => D-Glucono-1,5-lactone 6-phosphate. beta-D-Glucose 6-phosphate + NADP+ <=> D-Glucono-1,5-lactone 6-phosphate + NADPH + H+ (R02736, EC 1.1.1.363, 1.1.1.49). Catalysed by glucose-6-phosphate 1-dehydrogenase: G6PD (LPMP_200330).
* beta-D-Glucose 6-phosphate => D-Glucono-1,5-lactone 6-phosphate. beta-D-Glucose 6-phosphate + NAD+ <=> D-Glucono-1,5-lactone 6-phosphate + NADH + H+ (R10907, EC 1.1.1.363). Catalysed by glucose-6-phosphate 1-dehydrogenase: G6PD.
* Pyruvate <=> L-Alanine. L-Alanine + 2-Oxoglutarate <=> Pyruvate + L-Glutamate (R00258, EC 2.6.1.2). Catalysed by alanine transaminase: ALAT (LPMP_120630).
* Acetate => Acetyl-CoA. ATP + Acetate + CoA <=> AMP + Diphosphate + Acetyl-CoA (R00235, EC 6.2.1.1). Catalysed by acetyl-CoA synthetase: LPMP_230580.
* 3-Hydroxypropionyl-CoA => 3-Hydroxypropanoate. 3-Hydroxypropanoate + CoA <=> 3-Hydroxypropionyl-CoA + H2O (R03158, EC 3.1.2.4). Catalysed by 3-hydroxyisobutyryl-CoA hydrolase: LPMP_323800.
* Oxaloacetate => Phosphoenolpyruvate. ATP + Oxaloacetate <=> ADP + Phosphoenolpyruvate + CO2 (R00341, EC 4.1.1.49). Catalysed by phosphoenolpyruvate carboxykinase (ATP): LPMP_271790.
* L-Serine => O-Acetyl-L-serine. L-Serine + Acetyl-CoA <=> O-Acetyl-L-serine + CoA (R00586, EC 2.3.1.30). Catalysed by serine O-acetyltransferase: SAT (LPMP_202580).
* Pyruvate => Acetyl-CoA. Pyruvate + CoA + NAD+ <=> Acetyl-CoA + CO2 + NADH + H+ (R00209, EC 1.2.1.104). Catalysed by pyruvate dehydrogenase E1 component subunit alpha: LPMP_181340; pyruvate dehydrogenase E1 component subunit beta: LPMP_251790; dihydrolipoyl dehydrogenase: GCVL-1, LPMP_312470, LPMP_312480, GCVL-2; pyruvate dehydrogenase E2 component (dihydrolipoyllysine-residue acetyltransferase): LPMP_210580, LPMP_352720.
* 2-Oxoglutarate => Succinyl-CoA. 2-Oxoglutarate + CoA + NAD+ <=> Succinyl-CoA + CO2 + NADH + H+ (R08549, EC 1.2.1.105). Catalysed by 2-oxoglutarate dehydrogenase E1 component: LPMP_270880, LPMP_353550; dihydrolipoyl dehydrogenase: GCVL-1, LPMP_312470, LPMP_312480, GCVL-2; 2-oxoglutarate dehydrogenase E2 component (dihydrolipoamide succinyltransferase): LPMP_282560.
* alpha-D-Glucose 6-phosphate <=> beta-D-Fructose 6-phosphate (R02740, EC 5.3.1.9). Catalysed by glucose-6-phosphate isomerase: PGI.

Name of this pathway: Carbon metabolism - Leishmania panamensis
KEGG pathway lpan01200
Class: Pathway map

Carbon metabolism is the most basic aspect of life. This map presents an overall view of central carbon metabolism, where the number of carbons is shown for each compound denoted by a circle, excluding a cofactor (CoA, CoM, THF, or THMPT) that is replaced by an asterisk. The map contains carbon utilization pathways of glycolysis (map00010), pentose phosphate pathway (map00030), and citrate cycle (map00020), and six known carbon fixation pathways (map00710 and map00720) as well as some pathways of methane metabolism (map00680). The six carbon fixation pathways are: (1) reductive pentose phosphate cycle (Calvin cycle) in plants and cyanobacteria that perform oxygenic photosynthesis, (2) reductive citrate cycle in photosynthetic green sulfur bacteria and some chemolithoautotrophs, (3) 3-hydroxypropionate bi-cycle in photosynthetic green nonsulfur bacteria, two variants of 4-hydroxybutyrate pathways in Crenarchaeota called (4) hydroxypropionate-hydroxybutyrate cycle and (5) dicarboxylate-hydroxybutyrate cycle, and (6) reductive acetyl-CoA pathway in methanogenic bacteria.

[Modules complete in this genome]
* Cysteine biosynthesis, serine => cysteine (M00021)
* Citrate cycle, first carbon oxidation, oxaloacetate => 2-oxoglutarate (M00010)
* Glycolysis, core module involving three-carbon compounds (M00002)
* Glycolysis (Embden-Meyerhof pathway), glucose => pyruvate (M00001)
* Pentose phosphate pathway, non-oxidative phase, fructose-6P => ribose-5P (M00007)
* Glycine cleavage system (M00621)
* Pyruvate oxidation, pyruvate => acetyl-CoA (M00307)
